Path2Models BMID000000142282: Fatty acid biosynthesis
Organism: Streptococcus thermophilus (strain ND03)
42 reactions and 10 genes.
The model assigns no subsystems; reactions are grouped by the KEGG pathway of their KEGG reaction, so a group may be only a fragment of its pathway. Arrows are two-way because the pipeline did not curate directions.

reaction | equation | compartment | EC | gene rule | PMID
Hexadecanoyl-[acyl-carrier protein]:malonyl-CoA C-acyltransferase(decarboxylating, oxoacyl- and enoyl-reducing) | H(+) + NADH(2-) + trans-Hexadec-2-enoyl-[acp] <-> NAD(+) + palmitoyl-[acyl-carrier protein] | intracellular | 1.3.1.9, 2.3.1.86 | STND_0376 | -
R07762 | CO(2) + 3-Oxostearoyl-[acp] + holo-[acyl-carrier protein] <-> carboxyacetyl-[acyl-carrier protein] + palmitoyl-[acyl-carrier protein] | intracellular | 2.3.1.179, 2.3.1.199, 2.3.1.41 | STND_0379 | -
Hexadecanoyl-[acyl-carrier protein:malonyl-CoA C-acyltransferase(decarboxylating, oxoacyl- and enoyl-reducing and thioester-hydrolysing) | H(+) + trans-Hexadec-2-enoyl-[acp] + NADPH <-> NADP(+) + palmitoyl-[acyl-carrier protein] | intracellular | 1.3.1.10, 2.3.1.85 | STND_0376 | -
R07763 | H(+) + 3-Oxostearoyl-[acp] + NADPH <-> 3-Hydroxyoctadecanoyl-[acp] + NADP(+) | intracellular | 1.1.1.100 | STND_0378 | -
R07764 | H2O + (2E)-Octadecenoyl-[acp] <-> 3-Hydroxyoctadecanoyl-[acp] | intracellular | 4.2.1.134 | STND_0381 | -
(3R)-3-Hydroxypalmitoyl-[acyl-carrier-protein]:NADP+ oxidoreductase | H(+) + 3-oxopalmitoyl-[acyl-carrier protein] + NADPH <-> (3R)-3-Hydroxypalmitoyl-[acyl-carrier protein] + NADP(+) | intracellular | 1.1.1.100, 2.3.1.85, 2.3.1.86 | STND_0378 | -
(3R)-3-Hydroxypalmitoyl-[acyl-carrier-protein] hydro-lyase | H2O + trans-Hexadec-2-enoyl-[acp] <-> (3R)-3-Hydroxypalmitoyl-[acyl-carrier protein] | intracellular | 2.3.1.85, 2.3.1.86, 4.2.1.59, 4.2.1.61 | STND_0381 | -
(3R)-3-Hydroxytetradecanoyl-[acyl-carrier-protein]:NADP+ oxidoreductase | H(+) + 3-Oxotetradecanoyl-[acp] + NADPH <-> (3R)-3-Hydroxytetradecanoyl-[acyl-carrier protein] + NADP(+) | intracellular | 1.1.1.100, 2.3.1.85, 2.3.1.86 | STND_0378 | -
(3R)-3-Hydroxypalmitoyl-[acyl-carrier-protein] hydro-lyase | H2O + trans-Tetradec-2-enoyl-[acp] <-> (3R)-3-Hydroxytetradecanoyl-[acyl-carrier protein] | intracellular | 2.3.1.85, 2.3.1.86, 4.2.1.59, 4.2.1.61 | STND_0381 | -
(3R)-3-Hydroxydodecanoyl-[acyl-carrier-protein]:NADP+ oxidoreductase | H(+) + 3-Oxododecanoyl-[acp] + NADPH <-> (R)-3-Hydroxydodecanoyl-[acp] + NADP(+) | intracellular | 1.1.1.100, 2.3.1.85, 2.3.1.86 | STND_0378 | -
(3R)-3-Hydroxybutanoyl-[acyl-carrier-protein] hydro-lyase | H2O + trans-Dodec-2-enoyl-[acp] <-> (R)-3-Hydroxydodecanoyl-[acp] | intracellular | 2.3.1.85, 2.3.1.86, 4.2.1.58, 4.2.1.59, 4.2.1.60, 4.2.1.61 | STND_0381 | -
(3R)-3-Hydroxydecanoyl-[acyl-carrier-protein]:NADP+ oxidoreductase | H(+) + 3-Oxodecanoyl-[acp] + NADPH <-> (3R)-3-Hydroxydecanoyl-[acyl-carrier protein] + NADP(+) | intracellular | 1.1.1.100, 2.3.1.85, 2.3.1.86 | STND_0378 | -
(3R)-3-Hydroxybutanoyl-[acyl-carrier-protein] hydro-lyase | H2O + trans-Dec-2-enoyl-[acp] <-> (3R)-3-Hydroxydecanoyl-[acyl-carrier protein] | intracellular | 2.3.1.85, 2.3.1.86, 4.2.1.58, 4.2.1.59, 4.2.1.60, 4.2.1.61 | STND_0381 | -
(3R)-3-Hydroxyoctanoyl-[acyl-carrier-protein]:NADP+ oxidoreductase | H(+) + 3-Oxooctanoyl-[acp] + NADPH <-> (3R)-3-Hydroxyoctanoyl-[acyl-carrier protein] + NADP(+) | intracellular | 1.1.1.100, 2.3.1.85, 2.3.1.86 | STND_0378 | -
(3R)-3-Hydroxybutanoyl-[acyl-carrier-protein] hydro-lyase | H2O + trans-Oct-2-enoyl-[acp] <-> (3R)-3-Hydroxyoctanoyl-[acyl-carrier protein] | intracellular | 2.3.1.85, 2.3.1.86, 4.2.1.58, 4.2.1.59, 4.2.1.61 | STND_0381 | -
(3R)-3-Hydroxyhexanoyl-[acyl-carrier-protein]:NADP+ oxidoreductase | H(+) + 3-Oxohexanoyl-[acp] + NADPH <-> (R)-3-Hydroxyhexanoyl-[acp] + NADP(+) | intracellular | 1.1.1.100, 2.3.1.85, 2.3.1.86 | STND_0378 | -
(3R)-3-Hydroxybutanoyl-[acyl-carrier-protein] hydro-lyase | H2O + trans-Hex-2-enoyl-[acp] <-> (R)-3-Hydroxyhexanoyl-[acp] | intracellular | 2.3.1.85, 2.3.1.86, 4.2.1.58, 4.2.1.59 | STND_0381 | -
(3R)-3-Hydroxybutanoyl-[acyl-carrier protein]:NADP+ oxidoreductase | H(+) + acetoacetyl-[acyl-carrier protein] + NADPH <-> NADP(+) + (3R)-3-Hydroxybutanoyl-[acyl-carrier protein] | intracellular | 1.1.1.100, 2.3.1.85, 2.3.1.86 | STND_0378 | -
(3R)-3-Hydroxybutanoyl-[acyl-carrier-protein] hydro-lyase | H2O + But-2-enoyl-[acyl-carrier protein] <-> (3R)-3-Hydroxybutanoyl-[acyl-carrier protein] | intracellular | 4.2.1.58, 4.2.1.59 | STND_0381 | -
Tetradecanoyl-[acyl-carrier protein]:malonyl-CoA C-acyltransferase(decarboxylating, oxoacyl- and enoyl-reducing and thioester-hydrolysing) | H(+) + trans-Tetradec-2-enoyl-[acp] + NADPH <-> NADP(+) + myristoyl-[acyl-carrier protein] | intracellular | 1.3.1.10, 2.3.1.85 | STND_0376 | -
Tetradecanoyl-[acyl-carrier protein]:malonyl-CoA C-acyltransferase(decarboxylating, oxoacyl- and enoyl-reducing) | H(+) + NADH(2-) + trans-Tetradec-2-enoyl-[acp] <-> myristoyl-[acyl-carrier protein] + NAD(+) | intracellular | 1.3.1.9, 2.3.1.86 | STND_0376 | -
Tetradecanoyl-[acyl-carrier protein]:malonyl-[acyl-carrier-protein] C-acyltransferase (decarboxylating) | CO(2) + 3-oxopalmitoyl-[acyl-carrier protein] + holo-[acyl-carrier protein] <-> carboxyacetyl-[acyl-carrier protein] + myristoyl-[acyl-carrier protein] | intracellular | 2.3.1.179, 2.3.1.180, 2.3.1.41, 2.3.1.85, 2.3.1.86 | STND_0379 | -
Acyl-[acyl-carrier-protein]:malonyl-[acyl-carrier-protein] C-acyltransferase (decarboxylating) | acetyl-[acyl-carrier protein] + carboxyacetyl-[acyl-carrier protein] <-> acetoacetyl-[acyl-carrier protein] + CO(2) + holo-[acyl-carrier protein] | intracellular | 2.3.1.179, 2.3.1.180, 2.3.1.41, 2.3.1.85, 2.3.1.86 | STND_0374 or STND_0379 | -
acetyl-CoA:[acyl-carrier-protein] S-acetyltransferase | CoA + acetyl-[acyl-carrier protein] <-> acetyl-CoA(4-) + holo-[acyl-carrier protein] | intracellular | 2.3.1.179, 2.3.1.180, 2.3.1.38, 2.3.1.41, 2.3.1.85, 2.3.1.86 | STND_0374 | -
dodecanoyl-[acyl-carrier-protein]:malonyl-[acyl-carrier-protein] C-acyltransferase (decarboxylating) | CO(2) + 3-Oxotetradecanoyl-[acp] + holo-[acyl-carrier protein] <-> carboxyacetyl-[acyl-carrier protein] + a dodecanoyl-[acp] | intracellular | 2.3.1.179, 2.3.1.180, 2.3.1.41, 2.3.1.85, 2.3.1.86 | STND_0379 | -
Dodecanoyl-[acyl-carrier protein]:malonyl-CoA C-acyltransferase(decarboxylating, oxoacyl- and enoyl-reducing) | H(+) + NADH(2-) + trans-Dodec-2-enoyl-[acp] <-> a dodecanoyl-[acp] + NAD(+) | intracellular | 1.3.1.9, 2.3.1.86 | STND_0376 | -
Dodecanoyl-[acyl-carrier protein]: malonyl-CoA C-acyltransferase(decarboxylating, oxoacyl- and enoyl-reducing and thioester-hydrolysing) | H(+) + trans-Dodec-2-enoyl-[acp] + NADPH <-> NADP(+) + a dodecanoyl-[acp] | intracellular | 1.3.1.10, 2.3.1.85 | STND_0376 | -
Decanoyl-[acyl-carrier protein]:malonyl-CoA C-acyltransferase(decarboxylating, oxoacyl- and enoyl-reducing and thioester-hydrolysing) | H(+) + trans-Dec-2-enoyl-[acp] + NADPH <-> decanoyl-[acyl-carrier protein] + NADP(+) | intracellular | 1.3.1.10, 2.3.1.85 | STND_0376 | -
Decanoyl-[acyl-carrier protein]:malonyl-CoA C-acyltransferase(decarboxylating, oxoacyl- and enoyl-reducing) | H(+) + NADH(2-) + trans-Dec-2-enoyl-[acp] <-> decanoyl-[acyl-carrier protein] + NAD(+) | intracellular | 1.3.1.9, 2.3.1.86 | STND_0376 | -
Decanoyl-[acyl-carrier protein]:malonyl-[acyl-carrier-protein] C-acyltransferase (decarboxylating) | CO(2) + 3-Oxododecanoyl-[acp] + holo-[acyl-carrier protein] <-> decanoyl-[acyl-carrier protein] + carboxyacetyl-[acyl-carrier protein] | intracellular | 2.3.1.179, 2.3.1.180, 2.3.1.41, 2.3.1.85, 2.3.1.86 | STND_0379 | -
Octanoyl-[acyl-carrier protein]:malonyl-[acyl-carrier-protein] C-acyltransferase (decarboxylating) | CO(2) + 3-Oxodecanoyl-[acp] + holo-[acyl-carrier protein] <-> carboxyacetyl-[acyl-carrier protein] + octanoyl-[acyl-carrier protein] | intracellular | 2.3.1.179, 2.3.1.180, 2.3.1.41, 2.3.1.85, 2.3.1.86 | STND_0379 | -
hexanoyl-[acyl-carrier protein]:malonyl-[acyl-carrier-protein] C-acyltransferase (decarboxylating) | CO(2) + 3-Oxooctanoyl-[acp] + holo-[acyl-carrier protein] <-> carboxyacetyl-[acyl-carrier protein] + Hexanoyl-[acp] | intracellular | 2.3.1.179, 2.3.1.180, 2.3.1.41, 2.3.1.85, 2.3.1.86 | STND_0379 | -
Hexanoyl-[acyl-carrier protein]:malonyl-CoA C-acyltransferase(decarboxylating, oxoacyl- and enoyl-reducing) | H(+) + NADH(2-) + trans-Hex-2-enoyl-[acp] <-> Hexanoyl-[acp] + NAD(+) | intracellular | 1.3.1.9, 2.3.1.86 | STND_0376 | -
Hexanoyl-[acyl-carrier protein]:oxoacyl- and enoyl-reducing and thioester-hydrolysing) | H(+) + trans-Hex-2-enoyl-[acp] + NADPH <-> Hexanoyl-[acp] + NADP(+) | intracellular | 1.3.1.10, 2.3.1.85 | STND_0376 | -
Octanoyl-[acyl-carrier protein]:malonyl-CoA C-acyltransferase(decarboxylating, oxoacyl- and enoyl-reducing and thioester-hydrolysing) | H(+) + trans-Oct-2-enoyl-[acp] + NADPH <-> NADP(+) + octanoyl-[acyl-carrier protein] | intracellular | 1.3.1.10, 2.3.1.85 | STND_0376 | -
Butyryl-[acyl-carrier protein]:malonyl-CoA C-acyltransferase(decarboxylating, oxoacyl- and enoyl-reducing and thioester-hydrolysing) | H(+) + But-2-enoyl-[acyl-carrier protein] + NADPH <-> Butyryl-[acp] + NADP(+) | intracellular | 1.3.1.10 | STND_0376 | -
Butyryl-[acyl-carrier protein]:malonyl-CoA C-acyltransferase(decarboxylating, oxoacyl- and enoyl-reducing) | H(+) + NADH(2-) + But-2-enoyl-[acyl-carrier protein] <-> Butyryl-[acp] + NAD(+) | intracellular | 1.3.1.9, 2.3.1.86 | STND_0376 | -
butyryl-[acyl-carrier protein]:malonyl-[acyl-carrier-protein] C-acyltransferase (decarboxylating) | CO(2) + 3-Oxohexanoyl-[acp] + holo-[acyl-carrier protein] <-> carboxyacetyl-[acyl-carrier protein] + Butyryl-[acp] | intracellular | 2.3.1.179, 2.3.1.180, 2.3.1.41, 2.3.1.85, 2.3.1.86 | STND_0379 | -
Malonyl-CoA:[acyl-carrier-protein] S-malonyltransferase | CoA + carboxyacetyl-[acyl-carrier protein] <-> malonyl-CoA(5-) + holo-[acyl-carrier protein] | intracellular | 2.3.1.0, 2.3.1.39, 2.3.1.85, 2.3.1.86 | STND_0377 | -
Acetyl-CoA:carbon-dioxide ligase (ADP-forming) | H(+) + malonyl-CoA(5-) + ADP + phosphate <-> acetyl-CoA(4-) + ATP + bicarbonate | intracellular | 6.4.1.2 | STND_0380 or STND_0382 or STND_0383 or STND_0384 | -
Octanoyl-[acyl-carrier protein]:malonyl-CoA C-acyltransferase(decarboxylating, oxoacyl- and enoyl-reducing) | H(+) + NADH(2-) + trans-Oct-2-enoyl-[acp] <-> NAD(+) + octanoyl-[acyl-carrier protein] | intracellular | 1.3.1.9, 2.3.1.86 | STND_0376 | -
R07765 | H(+) + NADH(2-) + (2E)-Octadecenoyl-[acp] <-> Octadecanoyl-[acyl-carrier protein] + NAD(+) | intracellular | 1.3.1.93 | STND_0376 | -